AGORA2 Campylobacter coli Z163, a genome-scale metabolic model of Campylobacter coli Z163: subsystems with one or two reactions

Benzoate degradation
1. 4-oxalocrotonate tautomerase, EC 5.3.2.6
   2-Hydroxymuconate <-> 4-Oxalocrotonate  (cytosol)
   Genes: CCO100_RS07895 or CCO100_RS03775
2. 4-carboxymuconolactone decarboxylase, EC 4.1.1.44
   2-Carboxy-2,5-dihydro-5-oxofuran-2-acetate + proton -> 5-Oxo-4,5-dihydrofuran-2-acetate + Carbon dioxide  (cytosol)
   Genes: trpC

Butanoate metabolism
1. 2-hydroxyglutarate dehydrogenase, EC 1.1.99.2
   2-Oxoglutarate + proton + Nicotinamide adenine dinucleotide - reduced <-> 2-hydroxyglutarate + Nicotinamide adenine dinucleotide  (cytosol)
   Genes: serA

Toluene degradation
1. (3S)-3-Hydroxyacyl-CoA:NAD+ oxidoreductase
   (Hydroxymethylphenyl)succinyl-CoA + Nicotinamide adenine dinucleotide <-> Benzoylsuccinyl-CoA + proton + Nicotinamide adenine dinucleotide - reduced  (cytosol)
   Genes: WP_002782231.1
2. 4-Carboxymethyl-4-methylbut-2-en-1,4-olide methylmutase
   4-Methylmuconolactone <-> 3-Methylmuconolactone  (cytosol)
   Genes: purE

Aminobenzoate degradation
1. 4 hydroxybenzoate carboxy lyase phenol forming
   4-hydroxybenzoate + proton <-> Carbon dioxide + Phenol  (cytosol)
   Genes: CCO100_RS01025 or FOC43_RS03415
2. Acylamide aminohydrolase, EC 3.5.1.4
   Benzamide + Water -> benzoate + Ammonium  (cytosol)
   Genes: CCO100_RS03510 or CCO100_RS01775

Plant polysaccharide degradation
1. UDP-apiose:apigenin 7-O-beta-D-glucoside 2-O-beta-D-apiofuranosyltransferase
   Apigenin 7-O-beta-D-glucoside + UDP-apiose <-> Apigenin 7-O-[beta-D-apiosyl-(1->2)-beta-D-glucoside] + proton + UDP  (cytosol)
   Genes: CCO100_RS00805

Steroid metabolism
1. Acetyl-CoA:cortisol O-acetyltransferase
   Acetyl-CoA + cortisol <-> Coenzyme A + Hydrocortisone acetate  (cytosol)
   Genes: cysE
2. 3alpha,7alpha,24-trihydroxy-5beta-cholestanoyl-CoA oxidoreductase (NAD)
   25(S)-trihydroxycoprostanoyl-CoA + Nicotinamide adenine dinucleotide <-> 3a,7a-Dihydroxy-5b-24-oxocholestanoyl-CoA + proton + Nicotinamide adenine dinucleotide - reduced  (cytosol)
   Genes: WP_002782231.1

Nucleotide salvage pathway
1. Adenine Phosphoribosyltransferase, EC 2.4.2.7, 2.4.2.8
   Adenine + 5-Phospho-alpha-D-ribose 1-diphosphate -> AMP + Diphosphate  (cytosol)
   Genes: apt or CCO100_RS02095
2. uracil phosphoribosyltransferase, EC 2.4.2.9
   5-Phospho-alpha-D-ribose 1-diphosphate + uracil -> Diphosphate + UMP  (cytosol)
   Genes: (WP_002786098.1 or CCO100_RS03965) and unknown gene

Transport, extracellular
1. Benzamide diffusion extracellular to periplasm
   Benzamide [extracellular space] <-> Benzamide [periplasm]

C5-branched dibasic acid metabolism
1. (3S)-citryl-CoA oxaloacetate-lyase (acetyl-CoA-forming)
   (3S)-Citryl-CoA <-> Acetyl-CoA + proton + Oxaloacetate  (cytosol)
   Genes: mltG or CCO100_RS07675

Squalene and cholesterol synthesis
1. Diphosphomevalonate Decarboxylase, Cytosol
   (R)-5-Diphosphomevalonate + ATP -> ADP + Carbon dioxide + Isopentenyl diphosphate + hydrogenphosphate  (cytosol)
   Genes: WP_002783662.1
2. (2E,6E)-farnesyl-diphosphate diphosphate-lyase(alpha-farnesene-forming)
   Farnesyl diphosphate <-> alpha-Farnesene + Diphosphate  (cytosol)
   Genes: WP_002785768.1 or CCO100_RS06045

Starch and sucrose metabolism
1. Glucose-1-phosphate cytidylyltransferase (EC 2.7.7.33)
   CTP + D-Glucose 1-phosphate + proton <-> CDPglucose + Diphosphate  (cytosol)
   Genes: CCO100_RS06510 or WP_002785660.1
2. Sucrose:sucrose 1F-beta-D-fructosyltransferase
   2 Sucrose <-> 1F-beta-D-Fructosylsucrose + D-glucose  (cytosol)
   Genes: FOC43_RS00735 or CCO100_RS07765 or WP_002781883.1

tRNA Charging
1. glutamyl-tRNA reductase, EC 1.2.1.70
   L-Glutamyl-tRNA(Glu) + proton + Nicotinamide adenine dinucleotide phosphate - reduced -> L-Glutamate 1-semialdehyde + Nicotinamide adenine dinucleotide phosphate + tRNA (Glu)  (cytosol)
   Genes: CCO100_RS04330 or hemA
2. Glutamyl-tRNA synthetase, EC 6.1.1.17
   ATP + L-glutamate + tRNA (Glu) -> AMP + L-Glutamyl-tRNA(Glu) + Diphosphate  (cytosol)
   Genes: CCO100_RS03975

Histone phosphorylation
1. [Protein]-L-serine epimerase
   Protein serine <-> [Protein]-D-serine  (cytosol)
   Genes: CCO100_RS06135 or murI
2. ATP:protein-L-histidine N(pi)-phosphotransferase
   ATP + Protein histidine -> ADP + proton + Protein N-pros-phosphohistidine  (cytosol)
   Genes: CCO100_RS05125 or WP_002785941.1

Nicotine degradation
1. Methylitaconate delta2-delta3-isomerase
   Methylitaconate <-> 2,3-Dimethylmaleate  (cytosol)
   Genes: FOC43_RS03075

Limonene and pinene degradation
1. cis-2-Methyl-5-isopropylhexa-2,5-dienal dehydrogenase
   cis-2-Methyl-5-isopropylhexa-2,5-dienal + Water + Nicotinamide adenine dinucleotide <-> cis-2-Methyl-5-isopropylhexa-2,5-dienoic acid + 2 proton + Nicotinamide adenine dinucleotide - reduced  (cytosol)
   Genes: CCO100_RS01865 or WP_002783302.1
2. trans-2-Methyl-5-isopropylhexa-2,5-dienal dehydrogenase
   Water + Nicotinamide adenine dinucleotide + trans-2-Methyl-5-isopropylhexa-2,5-dienal <-> 2 proton + Nicotinamide adenine dinucleotide - reduced + trans-2-Methyl-5-isopropylhexa-2,5-dienoic acid  (cytosol)
   Genes: CCO100_RS01865 or WP_002783302.1

Naphthalene degradation
1. Spore photoproduct lyase (EC 4.1.99.-)
   2-Methylnaphthalene + Fumarate -> Naphthyl-2-methyl-succinic acid  (cytosol)
   Genes: FOC43_RS01160

Cyanoamino acid metabolism
1. (Z)-phenylacetaldehyde-oxime hydro-lyase
   (Z)-Phenylacetaldehyde oxime <-> Benzyl cyanide + Water  (cytosol)
   Genes: CCO100_RS02195 or WP_002786429.1

Oxidative phosphorylation
1. Inorganic Diphosphatase, EC 3.6.1.1
   Water + Diphosphate -> proton + 2 hydrogenphosphate  (cytosol)
   Genes: CCO100_RS05340 or ppa

Carbon fixation in photosynthetic organisms
1. Sedoheptulose 1,7-bisphosphate 1-phosphohydrolase
   Water + Sedoheptulose 1,7-bisphosphate -> hydrogenphosphate + Sedoheptulose 7-phosphate  (cytosol)
   Genes: CCO100_RS01450

Isoquinoline alkaloid biosynthesis
1. S-Adenosyl-L-methionine:unsaturated-phospholipid methyltransferase
   S-Adenosyl-L-methionine + Phospholipid olefinic fatty acid <-> S-Adenosyl-L-homocysteine + proton + Phospholipid methylene fatty acid  (cytosol)
   Genes: CCO100_RS08215

Selenoamino acid metabolism
1. Selenophosphate Synthase, EC 2.7.9.3
   ATP + Water + Selenide -> AMP + hydrogenphosphate + Selenophosphate  (cytosol)
   Genes: CCO100_RS05680

Bile acid synthesis
1. Alcohol Dehydrogenase Bile Acid Biosynthesis
   Nicotinamide adenine dinucleotide + 5beta-cholestane-3alpha,7alpha,26-triol <-> proton + Nicotinamide adenine dinucleotide - reduced + 3alpha,7alpha-dihydroxy-5beta-cholestan-26-al  (cytosol)
   Genes: WP_002786559.1 or CCO100_RS05890